Pyrimidine metabolism in an organism or community that the file does not name
Subsystem of GCF_964063445.1_Pediococcus_parvulus_IOEB-8801_protein_gapfilled_noO2_appliedMedium (Shinzen31/models_gapfilled), a genome-scale metabolic model of an organism or community that the file does not name. It holds 53 reactions and 32 genes.
The model file names no subsystems; reactions are grouped by the subsystem or pathway that their identifiers have in BiGG, VMH, KEGG or MetaCyc, so a group may be only a fragment of its pathway.

- H2O + CMP => Cytidine + Phosphate in the cytosol. Cytidine-5'-monophosphate phosphohydrolase (EC 3.1.3.5, 3.1.3.91), encoded by WP_057784555.1.
- dUTP + Cytidine <=> CMP + H+ + dUDP in the cytosol. dUTP:cytidine 5'-phosphotransferase (EC 2.7.1.48), encoded by WP_367371008.1.
- Uridine + dUTP <=> H+ + UMP + dUDP in the cytosol. dUTP:uridine 5'-phosphotransferase (EC 2.7.1.48), encoded by WP_367371008.1.
- ATP + H+ + UMP <=> ADP + UDP in the cytosol. ATP:UMP phosphotransferase (EC 2.7.4.14, 2.7.4.22, 2.7.4.4), encoded by WP_057782659.1.
- dGTP + Uridine <=> H+ + UMP + dGDP in the cytosol. dGTP:uridine 5'-phosphotransferase (EC 2.7.1.48), encoded by WP_367371008.1.
- ITP + Uridine <=> H+ + IDP + UMP in the cytosol. ITP:uridine 5'-phosphotransferase (EC 2.7.1.48), encoded by WP_367371008.1.
- ITP + Cytidine <=> IDP + CMP + H+ in the cytosol. ITP:cytidine 5'-phosphotransferase (EC 2.7.1.48), encoded by WP_367371008.1.
- dATP + Uridine <=> H+ + UMP + dADP in the cytosol. dATP:uridine 5'-phosphotransferase (EC 2.7.1.48), encoded by WP_367371008.1.
- Uridine + dCTP <=> H+ + UMP + dCDP in the cytosol. dCTP:uridine 5'-phosphotransferase (EC 2.7.1.48), encoded by WP_367371008.1.
- H2O + UMP => Phosphate + Uridine in the cytosol. Uridine 5'-monophosphate phosphohydrolase (EC 3.1.3.5), encoded by WP_057784555.1.
- Uridine + H2O <=> Uracil + D-Ribose in the cytosol. Uridine ribohydrolase (EC 3.2.2.3, 3.2.2.8), encoded by WP_057784902.1.
- Phosphate + Uridine <=> Ribose 1-phosphate + Uracil in the cytosol. Uridine:phosphate alpha-D-ribosyltransferase (EC 2.4.2.2, 2.4.2.3), encoded by WP_367370870.1.
- Uracil + PRPP => PPi + H+ + UMP in the cytosol. UMP:diphosphate phospho-alpha-D-ribosyltransferase (EC 2.4.2.9), encoded by WP_057782356.1 and WP_057783779.1.
- H2O + Cytidine <=> Cytosine + D-Ribose in the cytosol. Cytidine ribohydrolase (EC 3.2.2.3, 3.2.2.8), encoded by WP_057784902.1.
- ATP + Uridine => ADP + H+ + UMP in the cytosol. ATP:uridine 5'-phosphotransferase (EC 2.7.1.48), encoded by WP_367371008.1.
- Uridine + TTP => H+ + UMP + dTDP in the cytosol. dTTP:uridine 5'-phosphotransferase (EC 2.7.1.48), encoded by WP_367371008.1.
- ATP + H+ + dTMP <=> dTDP + ADP in the cytosol. ATP:dTMP phosphotransferase (EC 2.7.4.12, 2.7.4.13, 2.7.4.9), encoded by WP_186806966.1.
- UTP + Uridine => UDP + H+ + UMP in the cytosol. UTP:uridine 5'-phosphotransferase (EC 2.7.1.48), encoded by WP_367371008.1.
- GTP + Uridine => GDP + H+ + UMP in the cytosol. GTP:uridine 5'-phosphotransferase (EC 2.7.1.48), encoded by WP_367371008.1.
- dCTP + Cytidine <=> CMP + H+ + dCDP in the cytosol. dCTP:cytidine 5'-phosphotransferase (EC 2.7.1.48), encoded by WP_367371008.1.
- ATP + H+ + dCMP <=> ADP + dCDP in the cytosol. ATP:dCMP phosphotransferase (EC 2.7.4.14, 2.7.4.25), encoded by WP_057782287.1.
- dATP + Cytidine <=> CMP + H+ + dADP in the cytosol. dATP:cytidine 5'-phosphotransferase (EC 2.7.1.48), encoded by WP_367371008.1.
- dGTP + Cytidine <=> CMP + H+ + dGDP in the cytosol. dGTP:cytidine 5'-phosphotransferase (EC 2.7.1.48), encoded by WP_367371008.1.
- ATP + H+ + dUMP <=> ADP + dUDP in the cytosol. ATP:dUMP phosphotransferase (EC 2.7.4.4, 2.7.4.9), encoded by WP_186806966.1.
- UTP + Cytidine => UDP + CMP + H+ in the cytosol. UTP:cytidine 5'-phosphotransferase (EC 2.7.1.48), encoded by WP_367371008.1.
- ATP + Cytidine => ADP + CMP + H+ in the cytosol. ATP:cytidine 5'-phosphotransferase (EC 2.7.1.-, 2.7.1.213, 2.7.1.48), encoded by WP_367371008.1.
- TTP + Cytidine => CMP + H+ + dTDP in the cytosol. dTTP:cytidine 5'-phosphotransferase (EC 2.7.1.48), encoded by WP_367371008.1.
- GTP + Cytidine => GDP + CMP + H+ in the cytosol. GTP:cytidine 5'-phosphotransferase (EC 2.7.1.-, 2.7.1.48), encoded by WP_367371008.1.
- S-Dihydroorotate + NAD <=> NADH + H+ + Orotate in the cytosol. (S)-dihydroorotate:NAD+ oxidoreductase (EC 1.3.1.14, 1.3.3.2), encoded by WP_367371325.1.
- PRPP + Orotate => Orotidylic acid + PPi + H+ in the cytosol. Orotidine-5'-phosphate:diphosphate phospho-alpha-D-ribosyl-transferase (EC 2.4.2.10), encoded by WP_057783323.1.
- H+ + Orotidylic acid => CO2 + UMP in the cytosol. orotidine-5'-phosphate carboxy-lyase (UMP-forming) (EC 4.1.1.23), encoded by WP_068806405.1.
- dCMP + H2O + H+ => dUMP + NH3 in the cytosol. dCMP aminohydrolase (EC 3.5.4.12), encoded by WP_057784503.1.
- 5-10-Methylenetetrahydrofolate + dUMP => dTMP + Dihydrofolate in the cytosol. 5,10-Methylenetetrahydrofolate:dUMP C-methyltransferase (EC 2.1.1.45), encoded by WP_057782305.1.
- H2O + dTMP => Phosphate + Thymidine in the cytosol. Thymidylate 5'-phosphohydrolase (EC 3.1.3.35, 3.1.3.5), encoded by WP_057784555.1.
- Thymidine + ATP => ADP + H+ + dTMP in the cytosol. ATP:thymidine 5'-phosphotransferase (EC 2.7.1.21), encoded by WP_057783770.1.
- H2O + dUMP => Deoxyuridine + Phosphate in the cytosol. 2'-Deoxyuridine 5'-monophosphate phosphohydrolase (EC 3.1.3.5), encoded by WP_057784555.1.
- ATP + Deoxyuridine => ADP + H+ + dUMP in the cytosol. ATP:deoxyuridine 5'-phosphotransferase (EC 2.7.1.21), encoded by WP_057783770.1.
- UTP + H2O + ATP + L-Glutamine => ADP + Phosphate + L-Glutamate + CTP + 2 H+ in the cytosol. UTP:L-glutamine amido-ligase (ADP-forming) (EC 6.3.4.2), encoded by WP_367370826.1.
- CTP + trdrd => dCTP + H2O + trdox in the cytosol. 2'-Deoxyuridine 5'-triphosphate:oxydized-thioredoxin 2'-oxidoreductase (EC 1.17.4.2), encoded by WP_068807797.1.
- NADPH + H+ + trdox <=> NADP + trdrd in the cytosol. NADPH:oxidized-thioredoxin oxidoreductase (EC 1.6.4.5, 1.8.1.9), encoded by WP_367365997.1 or WP_057784348.1.
- UDP + trdrd => dUDP + H2O + trdox in the cytosol. 2'-Deoxyuridine 5'-diphosphate:oxidized-thioredoxin 2'-oxidoreductase (EC 1.17.4.1), encoded by WP_229923045.1 and WP_367371119.1 and WP_260267869.1.
- CDP + trdrd => dCDP + H2O + trdox in the cytosol. 2'-Deoxycytidine diphosphate:oxidized-thioredoxin 2'-oxidoreductase (EC 1.17.4.1), encoded by WP_229923045.1 and WP_367371119.1 and WP_260267869.1.
- UTP + trdrd => H2O + dUTP + trdox in the cytosol. 2'-Deoxyuridine 5'-triphosphate:oxydized-thioredoxin 2'-oxidoreductase (EC 1.17.4.2), encoded by WP_068807797.1.
- H2O + dUTP => PPi + 2 H+ + dUMP in the cytosol. dUTP nucleotidohydrolase (EC 3.6.1.19, 3.6.1.23), encoded by WP_367370848.1.
- H2CO3 + H2O + 2 ATP + L-Glutamine => Carbamoylphosphate + 2 ADP + Phosphate + L-Glutamate + 2 H+ in the cytosol. hydrogen-carbonate:L-glutamine amido-ligase (ADP-forming, carbamate-phosphorylating) (EC 6.3.5.5), encoded by (WP_068806411.1 or WP_068807248.1) and (WP_367370988.1 or WP_367365606.1).
- L-Aspartate + Carbamoylphosphate => Phosphate + H+ + N-Carbamoyl-L-aspartate in the cytosol. Carbamoyl-phosphate:L-aspartate carbamoyltransferase (EC 2.1.3.2), encoded by WP_068806418.1.
- H2O + S-Dihydroorotate <=> N-Carbamoyl-L-aspartate + H+ in the cytosol. (S)-Dihydroorotate amidohydrolase (EC 3.5.2.3), encoded by WP_068806416.1.
- ATP + NH3 + UTP => ADP + Phosphate + CTP + 2 H+ in the cytosol. UTP:ammonia ligase(ADP-forming) (EC 6.3.4.2), encoded by WP_367370826.1.
- ATP + CMP + H+ <=> ADP + CDP in the cytosol. ATP:CMP phosphotransferase (EC 2.7.4.14, 2.7.4.25), encoded by WP_057782287.1.
- PPi => CTP in the cytosol. CTP:RNA cytidylyltransferase (DNA-directed) (EC 2.7.7.48, 2.7.7.6), no gene assigned.
- 2',3'-Cyclic UMP + H2O => 3'-UMP + H+ in the cytosol. 2',3'-Cyclic UMP 3'-nucleotidohydrolase (EC 3.1.4.16), encoded by WP_367371166.1 or WP_367371049.1.
- H2O + dCMP => Deoxycytidine + Phosphate in the cytosol. 2'-Deoxycytidine 5'-monophosphate phosphohydrolase (EC 3.1.3.-, 3.1.3.5), encoded by WP_367370865.1 or WP_057784555.1.
- 2',3'-Cyclic CMP + H2O => 3'-CMP + H+ in the cytosol. 2',3'-Cyclic CMP 3'-nucleotidohydrolase (EC 3.1.4.16), encoded by WP_367371166.1 or WP_367371049.1.